One subsystem of 1520808.0 (lanl/friendlyNets), a genome-scale metabolic model of Butyrivibrio sp. INlla14: 4 reactions and 8 genes.
The model file names no subsystems; reactions are grouped by the subsystem or pathway that their identifiers have in BiGG, VMH, KEGG or MetaCyc, so a group may be only a fragment of its pathway.

1. (3R)-3-Hydroxybutanoyl-CoA hydro-lyase, EC 4.2.1.55
   (R)-3-Hydroxybutanoyl-CoA <=> Crotonyl-CoA + H2O  (cytosol)
   Genes: SCY05811.1 or SCY04811.1

2. (R,R)-tartrate hydro-lyase (oxaloacetate-forming), EC 4.2.1.32
   Tartrate => H2O + Oxaloacetate  (cytosol)
   Genes: SCX92926.1 or SCX92950.1

3. 4-hydroxy-2-oxoglutarate glyoxylate-lyase (pyruvate-forming), EC 4.1.3.16, 4.1.3.42
   4-Hydroxy-2-oxoglutarate <=> Glyoxalate + Pyruvate  (cytosol)
   Genes: SCY54537.1 and SCY54537.1

4. 2-Phosphoglycolate phosphohydrolase, EC 3.1.3.18
   2-Phosphoglycolate + H2O => Glycolate + Phosphate  (cytosol)
   Genes: SCY43129.1 or SCY48868.1 or SCY09030.1

Subsystem: Glyoxylate and dicarboxylate metabolism